47715.587 (emmamglass/ProbioticsAndWomensHealth): Histidine metabolism
Organism: Lacticaseibacillus rhamnosus
12 reactions and 15 genes.
The model file names no subsystems; reactions are grouped by the subsystem or pathway that their identifiers have in BiGG, VMH, KEGG or MetaCyc, so a group may be only a fragment of its pathway.
Identifiers like rsa:RSal33209_1322 are KEGG genes, often of other species, which seem to stand in for this genome's matching genes.

reaction | equation | compartment | EC | gene rule | PMID
rxn02085_c: 4,5-Dihydro-4-oxo-5-imidazolepropanoate hydro-lyase | 4-Imidazolone-5-propanoate <-> Urocanate + H2O | cytosol | 4.2.1.49 | rsa:RSal33209_1322 | -
rxn19213_c: Phosphoribosyladenosine Triphosphate:Pyrophosphate Phosphoribosyltransferase | ATP + PRPP -> Phosphoribosyl-ATP + PPi + H+ | cytosol | 2.4.2.17 | lrl:LC705_01462 or lrl:LC705_01461 | -
rxn19898_c: Phosphoribosyl-Atp Pyrophosphatase | H2O + Phosphoribosyl-ATP -> PPi + 2 H+ + Phosphoribosyl-AMP | cytosol | 3.6.1.31 | lrh:LGG_01436 | -
rxn30697_c: 1-(5-phospho-D-ribosyl)-AMP 1,6-hydrolase | Phosphoribosyl-AMP + H2O <-> phosphoribosylformiminoaicar-phosphate | cytosol | 3.5.4.19 | lrl:LC705_01454 | -
rxn20608_c: 1-(5-Phosphoribosyl)-5-[(5-Phosphoribosylamino)Methylideneamino]Imidazole-4-Carboxamide Ketol-Isomerase | phosphoribosylformiminoaicar-phosphate <-> phosphoribulosylformimino-AICAR-phosphate | cytosol | 5.3.1.16 | lrh:LGG_01439 | -
rxn19830_c: GLUTAMIDOTRANS-RXN | phosphoribulosylformimino-AICAR-phosphate + L-Glutamine -> D-erythro-imidazol-glycerol-phosphate + AICAR + L-Glutamate + H+ | cytosol | 2.4.2.-, 4.1.3.-, 4.3.2.10 | lrh:LGG_01440 or lrl:LC705_01455 | -
rxn38148_c: 5-Amino-2-oxopentanoate:2-oxoglutarate aminotransferase | imidazole acetol-phosphate + L-Glutamate <-> L-histidinol-phosphate + 2-Oxoglutarate | cytosol | 2.6.1.9 | lra:LRHK_1435 or cku:UL82_00420 or lrh:LGG_01446 | -
rxn30698_c: HISTIDPHOS-RXN | H2O + L-histidinol-phosphate -> Phosphate + L-Histidinol | cytosol | 3.1.3.15 | lrh:LGG_01223 | -
rxn19896_c: Histidinol dehydrogenase | L-Histidinol + NAD <-> NADH + H+ + L-Histidinal | cytosol | 1.1.1.23 | lrl:LC705_01460 | -
rxn19892_c: Histidinal dehydrogenase | L-Histidinal + H2O + NAD <-> L-Histidine + NADH + 2 H+ | cytosol | 1.1.1.23 | lrl:LC705_01460 | -
rxn00375_c: N-Formyl-L-glutamate amidohydrolase | N-Formyl-L-glutamate + H2O <-> L-Glutamate + Formate | cytosol | 3.5.1.68 | eav:EH197_03965 | -
rxn30708_c: D-erythro-1-(Imidazol-4-yl)glycerol 3-phosphate hydro-lyase | D-erythro-imidazol-glycerol-phosphate -> H2O + imidazole acetol-phosphate | cytosol | 4.2.1.19 | lrl:LC705_01458 | -